Glycolysis / Gluconeogenesis in Xanthomonas oryzae pv. oryzae (strain KACC10331 / KXO85)
Subsystem of Path2Models BMID000000141611, a genome-scale metabolic model of Xanthomonas oryzae pv. oryzae (strain KACC10331 / KXO85). It holds 40 reactions and 37 genes.
The model assigns no subsystems; reactions are grouped by the KEGG pathway of their KEGG reaction, so a group may be only a fragment of its pathway. Arrows are two-way because the pipeline did not curate directions.

- D-fructofuranose 1,6-bisphosphate(4-) <=> D-glyceraldehyde 3-phosphate + glycerone phosphate in the intracellular. D-fructose-1,6-bisphosphate D-glyceraldehyde-3-phosphate-lyase (glycerone-phosphate-forming) (EC 4.1.2.13), encoded by XOO3412.
- H(+) + NADH(2-) + 3-phosphonato-D-glyceroyl phosphate(4-) <=> D-glyceraldehyde 3-phosphate + NAD(+) + phosphate in the intracellular. D-glyceraldehyde-3-phosphate:NAD+ oxidoreductase (phosphorylating) (EC 1.2.1.12, 1.2.1.13, 1.2.1.59), encoded by XOO1203.
- glycerone phosphate <=> D-glyceraldehyde 3-phosphate in the intracellular. D-glyceraldehyde-3-phosphate aldose-ketose-isomerase (EC 5.3.1.1), encoded by XOO3238.
- H(+) + 3-phosphonato-D-glyceroyl phosphate(4-) + NADPH <=> NADP(+) + D-glyceraldehyde 3-phosphate + phosphate in the intracellular. D-glyceraldehyde-3-phosphate:NADP+ oxidoreductase (phosphorylating) (EC 1.2.1.13, 1.2.1.59), encoded by XOO1203.
- H2O + NADP(+) + acetaldehyde <=> 2 H(+) + acetate + NADPH in the intracellular. Acetaldehyde:NADP+ oxidoreductase (EC 1.2.1.3, 1.2.1.4, 1.2.1.5), encoded by XOO2240 or XOO3729.
- H2O + acetaldehyde + NAD(+) <=> 2 H(+) + NADH(2-) + acetate in the intracellular. Acetaldehyde:NAD+ oxidoreductase (EC 1.17.1.4, 1.2.1.18, 1.2.1.19, 1.2.1.21, 1.2.1.22, 1.2.1.24, 1.2.1.28, 1.2.1.3, 1.2.1.31, 1.2.1.32, 1.2.1.36, 1.2.1.39, 1.2.1.41, 1.2.1.46, 1.2.1.47, 1.2.1.48, 1.2.1.5, 1.2.1.69, 1.2.1.8, 1.5.1.12), encoded by XOO2240 or XOO3729.
- diphosphate(3-) + AMP + acetyl-CoA(4-) <=> CoA + acetate + ATP in the intracellular. Acetate:CoA ligase (AMP-forming) (EC 6.2.1.1), encoded by XOO4544.
- CoA + acetate + ATP <=> acetyl-CoA(4-) + ADP + phosphate in the intracellular. Acetate:CoA ligase (ADP-forming) (EC 6.2.1.13), encoded by XOO4544.
- dihydrolipoylprotein + acetyl-CoA(4-) <=> CoA + [Dihydrolipoyllysine-residue acetyltransferase] S-acetyldihydrolipoyllysine in the intracellular. acetyl-CoA:enzyme N6-(dihydrolipoyl)lysine S-acetyltransferase (EC 2.3.1.12), encoded by XOO0135 or XOO0720 or XOO0722 or XOO2042 or XOO4077 or XOO4078 or XOO4081.
- H(+) + [Dihydrolipoyllysine-residue acetyltransferase] S-acetyldihydrolipoyllysine + Thiamine diphosphate <=> 2-Hydroxyethyl-ThPP + Enzyme N6-(lipoyl)lysine in the intracellular. R03270 (EC 1.2.4.1), encoded by XOO4077 or XOO4078 or XOO4081 or XOO0135 or XOO0720 or XOO0722 or XOO2042.
- H(+) + H(+) + pyruvate + Thiamine diphosphate <=> CO(2) + 2-Hydroxyethyl-ThPP in the intracellular. pyruvate:thiamin diphosphate acetaldehydetransferase (decarboxylating) (EC 1.2.4.1, 2.2.1.6, 4.1.1.1), encoded by XOO4077 or XOO4078 or XOO4081 or XOO0944 or XOO0945 or XOO0135 or XOO0720 or XOO0722 or XOO2042.
- H(+) + CO(2) + reduced ferredoxin + acetyl-CoA(4-) <=> CoA + oxidized ferredoxin + pyruvate in the intracellular. pyruvate:ferredoxin 2-oxidoreductase (CoA-acetylating) (EC 1.2.7.-, 1.2.7.1), encoded by XOO0135 or XOO0720 or XOO0722 or XOO2042 or XOO4077 or XOO4078 or XOO4081.
- pyruvate + ATP <=> H(+) + ADP + phosphoenolpyruvate in the intracellular. ATP:pyruvate 2-O-phosphotransferase (EC 2.7.1.40), encoded by XOO3413 or XOO2535 or XOO2211.
- H2O + phosphoenolpyruvate <=> 2-phospho-D-glycerate in the intracellular. 2-phospho-D-glycerate hydro-lyase (phosphoenolpyruvate-forming) (EC 4.2.1.11), encoded by XOO2963.
- 3-phospho-D-glycerate <=> 2-phospho-D-glycerate in the intracellular. 2-Phospho-D-glycerate 2,3-phosphomutase (EC 5.4.2.1, 5.4.2.4), encoded by XOO1460 or XOO3680.
- CO(2) + ADP + phosphoenolpyruvate <=> ATP + oxaloacetate in the intracellular. ATP:oxaloacetate carboxy-lyase (transphosphorylating;phosphoenolpyruvate-forming) (EC 4.1.1.49), encoded by XOO3796.
- H(+) + oxaloacetate + GTP <=> CO(2) + GDP(2-) + phosphoenolpyruvate in the intracellular. GTP:oxaloacetate carboxy-lyase (adding GTP;phosphoenolpyruvate-forming) (EC 4.1.1.32), encoded by XOO3796.
- H(+) + CO(2) + phosphoenolpyruvate + IDP <=> ITP(3-) + oxaloacetate in the intracellular. ITP:oxaloacetate carboxy-lyase (adding ITP; phosphoenolpyruvate-forming) (EC 4.1.1.32, 4.1.1.49), encoded by XOO3796.
- H(+) + NADH(2-) + pyruvate <=> (S)-lactate + NAD(+) in the intracellular. (S)-Lactate:NAD+ oxidoreductase (EC 1.1.1.27), encoded by XOO0022.
- H(+) + NADH(2-) + acetaldehyde <=> ethanol + NAD(+) in the intracellular. ethanol:NAD+ oxidoreductase (EC 1.1.1.1, 1.1.1.6, 1.1.1.71, 1.1.1.78), encoded by XOO1535 or XOO3867.
- H(+) + NADPH + acetaldehyde <=> ethanol + NADP(+) in the intracellular. Ethanol:NADP+ oxidoreductase (EC 1.1.1.1, 1.1.1.184, 1.1.1.191, 1.1.1.2, 1.1.1.21, 1.1.1.215, 1.1.1.263, 1.1.1.265, 1.1.1.283, 1.1.1.71, 1.1.1.72, 1.1.1.79, 1.1.1.91), encoded by XOO1535 or XOO3867.
- 2 H(+) + 2 ferrocytochrome c + acetaldehyde <=> 2 ferricytochrome c + ethanol in the intracellular. ethanol:cytochrome c oxidoreductase (EC 1.1.2.8), encoded by XOO1535 or XOO3867.
- 2 H(+) + 2 a reduced cytochrome cL + acetaldehyde <=> ethanol + 2 Cytochrome cL in the intracellular. ethanol:cytochrome c oxidoreductase (EC 1.1.2.7), encoded by XOO1535 or XOO3867.
- H(+) + NADH(2-) + Enzyme N6-(lipoyl)lysine <=> dihydrolipoylprotein + NAD(+) in the intracellular. enzyme N6-(dihydrolipoyl)lysine:NAD+ oxidoreductase (EC 1.8.1.4), encoded by XOO0722 or XOO2042 or XOO2043 or XOO2044 or XOO0135 or XOO0720 or XOO4077 or XOO4078 or XOO4081.
- H(+) + D-fructofuranose 1,6-bisphosphate(4-) + ADP <=> ATP + beta-D-fructofuranose 6-phosphate(2-) in the intracellular. ATP:D-fructose-6-phosphate 1-phosphotransferase (EC 2.7.1.11), encoded by XOO0962 or XOO0015.
- H2O + D-fructofuranose 1,6-bisphosphate(4-) <=> beta-D-fructofuranose 6-phosphate(2-) + phosphate in the intracellular. D-Fructose-1,6-bisphosphate 1-phosphohydrolase (EC 3.1.3.11), encoded by XOO0015 or XOO0962.
- beta-D-fructofuranose 6-phosphate(2-) <=> alpha-D-glucose 6-phosphate(2-) in the intracellular. alpha-D-Glucose 6-phosphate ketol-isomerase (EC 5.3.1.9), encoded by XOO2360.
- alpha-D-glucose 6-phosphate(2-) <=> alpha-D-glucose 1-phosphate(2-) in the intracellular. alpha-D-Glucose 1-phosphate 1,6-phosphomutase (EC 5.4.2.10, 5.4.2.2, 5.4.2.5, 5.4.2.6, 5.4.2.8), encoded by XOO0498 or XOO0797.
- alpha-D-glucose 6-phosphate(2-) <=> beta-D-glucose 6-phosphate(2-) in the intracellular. alpha-D-Glucose 6-phosphate ketol-isomerase (EC 5.1.3.15, 5.3.1.9), encoded by XOO2360 or XOO0288.
- beta-D-fructofuranose 6-phosphate(2-) <=> beta-D-glucose 6-phosphate(2-) in the intracellular. D-glucose-6-phosphate aldose-ketose-isomerase (EC 5.3.1.9), encoded by XOO2360.
- H(+) + beta-D-glucose 6-phosphate(2-) + ADP <=> beta-D-glucose + ATP in the intracellular. ATP:beta-D-glucose 6-phosphotransferase (EC 2.7.1.1, 2.7.1.2), encoded by XOO1785 or XOO2315.
- beta-D-glucose <=> alpha-D-glucose in the intracellular. D-glucose 1-epimerase (EC 5.1.3.3), encoded by XOO1318.
- H(+) + alpha-D-glucose 6-phosphate(2-) + ADP <=> ATP + alpha-D-glucose in the intracellular. ATP:alpha-D-glucose 6-phosphotransferase (EC 2.7.1.1, 2.7.1.2), encoded by XOO1785 or XOO2315.
- H2O + alpha-D-glucose 6-phosphate(2-) <=> phosphate + alpha-D-glucose in the intracellular. alpha-D-Glucose 6-phosphate phosphohydrolase (EC 3.1.3.9), encoded by XOO1785 or XOO2315.
- an oligophosphate + alpha-D-glucose <=> an oligophosphate + alpha-D-glucose 6-phosphate(2-) in the intracellular. Polyphosphate:D-glucose 6-phosphotransferase (EC 2.7.1.63), encoded by XOO1785 or XOO2315.
- beta-D-glucose + an oligophosphate <=> an oligophosphate + beta-D-glucose 6-phosphate(2-) in the intracellular. Polyphosphate:D-glucose 6-phosphotransferase (EC 2.7.1.63), encoded by XOO1785 or XOO2315.
- H(+) + AMP + beta-D-glucose 6-phosphate(2-) <=> beta-D-glucose + ADP in the intracellular. ADP:D-glucose 6-phosphotransferase (EC 2.7.1.147), encoded by XOO1785 or XOO2315.
- H(+) + AMP + alpha-D-glucose 6-phosphate(2-) <=> ADP + alpha-D-glucose in the intracellular. ADP:D-glucose 6-phosphotransferase (EC 2.7.1.147), encoded by XOO1785 or XOO2315.
- H(+) + AMP + D-fructofuranose 1,6-bisphosphate(4-) <=> ADP + beta-D-fructofuranose 6-phosphate(2-) in the intracellular. ADP:D-fructose-6-phosphate 1-phosphotransferase (EC 2.7.1.146), encoded by XOO0015 or XOO0962.
- 3-phosphonato-D-glyceroyl phosphate(4-) + ADP <=> 3-phospho-D-glycerate + ATP in the intracellular. ATP:3-phospho-D-glycerate 1-phosphotransferase (EC 2.7.2.3), encoded by XOO3415.

Genes: XOO3412, XOO2240, XOO3729, XOO1535, XOO3867, XOO4077, XOO4078, XOO4081, XOO0944, XOO0945, XOO0135, XOO0720, XOO0722, XOO2042, XOO3413, XOO2535, XOO2211, XOO2963, XOO1460, XOO3680, XOO1203, XOO3238, XOO0962, XOO0015, XOO2360, XOO0498, XOO0797, XOO1785, XOO2315, XOO0288, XOO1318, XOO2043, XOO2044, XOO3415, XOO4544, XOO0022, XOO3796